GintestinalisAssemblageAWB (maureencarey/paradigm): Methylglyoxal Metabolism
Organism: an organism or community that the file does not name
3 reactions and 3 genes.
The model file names no subsystems; reactions are grouped by the subsystem or pathway that their identifiers have in BiGG, VMH, KEGG or MetaCyc, so a group may be only a fragment of its pathway.

- H+ + Methylglyoxal + NADPH → L-Lactaldehyde + NADP+ in the cytosol. L-Lactaldehyde:NADP+ 1-oxidoreductase (EC 1.2.1.49, 1.1.1.283), encoded by GL50803_9008-t26_1-p1.
- H2O + (R)-S-Lactoylglutathione → Reduced glutathione + H+ + D-Lactate in the cytosol. Hydroxyacylglutathione hydrolase (EC 3.1.2.6), encoded by GL50803_8913-t26_1-p1.
- H+ + Methylglyoxal + NADPH → Acetol cytosol + NADP+ in the cytosol. Aldose reductase (methylglyoxal) (EC 1.1.1.-), encoded by GL50803_7260-t26_1-p1.